Inorganic Ion Transport and Metabolism in an organism or community that the file does not name
Subsystem of SRR9274862.asm1 (Gibbons-Lab/2021_microbiome_course_data), a genome-scale metabolic model of an organism or community that the file does not name. It holds 45 reactions and 38 genes.
The model file names no subsystems; reactions are grouped by the subsystem or pathway that their identifiers have in BiGG, VMH, KEGG or MetaCyc, so a group may be only a fragment of its pathway.

- Calcium [cytosol] + Sodium [periplasm] <-> Calcium [periplasm] + Sodium [cytosol]. Calcium / sodium antiporter (1:1), no gene assigned. Rhea 29255, 29256; MetaNetX MNXR96460.
- ATP [cytosol] + Copper [cytosol] + H2O [cytosol] -> ADP [cytosol] + Copper [periplasm] + H+ [cytosol] + Phosphate [cytosol]. Copper (Cu+2) ABC transporter (periplasm) (EC 3.6.3.4), encoded by k141_24_60 or k141_62_4. Rhea 10376, 10377; MetaNetX MNXR96950.
- ATP [cytosol] + Fe2+ [periplasm] + H2O [cytosol] -> ADP [cytosol] + Fe2+ [cytosol] + H+ [cytosol] + Phosphate [cytosol]. Iron (II) transport via ABC system (periplasm), encoded by k141_34_132 or k141_34_44. MetaNetX MNXR99504.
- Fe2+ [periplasm] + H+ [periplasm] -> Fe2+ [cytosol] + H+ [cytosol]. Iron (II) transport in via proton symport (periplasm), encoded by k141_60_37. Rhea 29579, 29580; MetaNetX MNXR99501.
- ATP [cytosol] + Fe(III)dicitrate [periplasm] + H2O [cytosol] -> ADP [cytosol] + 2 Citrate [cytosol] + Iron (Fe3+) [cytosol] + H+ [cytosol] + Phosphate [cytosol]. Iron transport from ferric-dicitrate via ABC system (periplasm), encoded by k141_36_33 or k141_51_1 or k141_83_41. MetaNetX MNXR99508.
- ATP [cytosol] + Iron (Fe3+) [periplasm] + H2O [cytosol] -> ADP [cytosol] + Iron (Fe3+) [cytosol] + H+ [cytosol] + Phosphate [cytosol]. Iron (III) transport via ABC system (periplasm to cytoplasm) (EC 3.6.3.30), encoded by k141_71_68. Rhea 12332, 12333; MetaNetX MNXR99525.
- ATP [cytosol] + Fe-enterobactin [periplasm] + H2O [cytosol] -> ADP [cytosol] + Fe-enterobactin [cytosol] + H+ [cytosol] + Phosphate [cytosol]. Fe-enterobactin transport via ABC system (periplasm) (EC 3.6.3.34), no gene assigned. MetaNetX MNXR99546.
- FADH2 + 2 Fe-enterobactin -> 2 Enterochelin + FAD + 2 Fe2+ + 2 H+ in the cytosol. Fe-enterobactin reduction (Fe(III)-unloading), no gene assigned. MetaNetX MNXR99543.
- Enterochelin [periplasm] + H+ [periplasm] -> Enterochelin [extracellular space] + H+ [cytosol]. Enterochelin transport (secretion periplasm), no gene assigned. MetaNetX MNXR99548.
- Hydrogen sulfide + 2 O2 -> 2 H+ + Sulfate in the cytosol. Hydrogen sulfide oxidation, spontaneous (no gene). MetaNetX MNXR100493.
- ATP [cytosol] + H2O [cytosol] + Mercury charged 2 [cytosol] -> ADP [cytosol] + H+ [cytosol] + Mercury charged 2 [periplasm] + Phosphate [cytosol]. Mercury (Hg+2) ABC transporter (periplasm), encoded by k141_24_60. MetaNetX MNXR100623.
- H+ [periplasm] + Potassium [periplasm] -> H+ [cytosol] + Potassium [cytosol]. Potassium transport in via proton symport (periplasm), encoded by k141_70_14. Rhea 28490, 28491; MetaNetX MNXR100951.
- ATP [cytosol] + H2O [cytosol] + Magnesium [periplasm] -> ADP [cytosol] + H+ [cytosol] + Magnesium [cytosol] + Phosphate [cytosol]. Magnesium (Mg+2) ABC transporter (ubtake, periplasm) (EC 3.6.3.2), encoded by k141_43_71 or k141_7_54. Rhea 10260, 10261; MetaNetX MNXR101505.
- 2 H+ [periplasm] + Sodium [cytosol] -> 2 H+ [cytosol] + Sodium [periplasm]. Sodium proton antiporter (H:NA is 2) (periplasm), encoded by k141_34_115. Rhea 29251, 29252; MetaNetX MNXR101915.
- Ammonium [periplasm] <-> Ammonium [cytosol]. Ammonia reversible transport (periplasm), encoded by k141_65_25 (can also be spontaneous). Rhea 28747, 28748; MetaNetX MNXR101950.
- O2 [periplasm] <-> O2 [cytosol]. O2 transport via diffusion (periplasm), spontaneous (no gene). MetaNetX MNXR102090.
- H+ [periplasm] + Phosphate [periplasm] -> H+ [cytosol] + Phosphate [cytosol]. Phosphate reversible transport via symport (periplasm), encoded by k141_72_11. Rhea 29939, 29940; MetaNetX MNXR102872.
- ATP [cytosol] + H2O [cytosol] + Phosphate [periplasm] -> ADP [cytosol] + H+ [cytosol] + 2 Phosphate [cytosol]. Phosphate transport via ABC system (uptake, periplasm) (EC 3.6.3.27), encoded by (k141_71_32 and k141_71_34) or (k141_71_32 and k141_71_33 and k141_71_34) or (k141_71_32 and k141_71_33 and k141_71_34 and k141_71_35). Rhea 24440, 24441; MetaNetX MNXR102870.
- ATP [cytosol] + H2O [cytosol] + Salmochelin-S4-Fe-III [periplasm] -> ADP [cytosol] + H+ [cytosol] + Phosphate [cytosol] + Salmochelin-S4-Fe-III [cytosol]. Salmochelin S4 Fe III transport via ABC system periplasm, no gene assigned. MetaNetX MNXR104256.
- FADH2 + 2 Salmochelin-S4-Fe-III -> FAD + 2 Fe2+ + 4 H+ + 2 Salmochelin-S4 in the cytosol. Salmochelin S4 Fe III reduction Fe III unloading, no gene assigned. MetaNetX MNXR104253.
- H+ [periplasm] + Salmochelin-S4 [periplasm] -> H+ [cytosol] + Salmochelin-S4 [extracellular space]. Salmochelin S4 transport secretion periplasm, no gene assigned. MetaNetX MNXR104261.
- Selenite [extracellular space] <-> Selenite [cytosol]. Selenite transport via diffusion, cytosol, no gene assigned. Rhea 34891, 34892; MetaNetX MNXR104325.
- ATP [cytosol] + H2O [cytosol] + Selenate [periplasm] -> ADP [cytosol] + H+ [cytosol] + Phosphate [cytosol] + Selenate [cytosol]. Selenatenate transport via ABC system (periplasm), encoded by k141_28_37 or k141_34_44 or k141_71_68 or (k141_45_3 and k141_71_68).
- Selenate [extracellular space] <-> Selenate [cytosol]. SELt, no gene assigned.
- 2 H+ [periplasm] + Selenate [periplasm] -> 2 H+ [cytosol] + Selenate [cytosol]. Selenate transport via proton symport (periplasm), encoded by k141_28_37. MetaNetX MNXR104328.
- ATP [cytosol] + H2O [cytosol] + Selenite [periplasm] -> ADP [cytosol] + H+ [cytosol] + Phosphate [cytosol] + Selenite [cytosol]. Selenite ABC transporter (periplasm), encoded by k141_28_37.
- H+ [periplasm] + Selenite [periplasm] -> H+ [cytosol] + Selenite [cytosol]. Selenite transport via proton symport (periplasm), encoded by k141_28_37. MetaNetX MNXR104445.
- ATP [cytosol] + H2O [cytosol] + Sulfate [periplasm] -> ADP [cytosol] + H+ [cytosol] + Phosphate [cytosol] + Sulfate [cytosol]. Sulfate transport via ABC system (periplasm) (EC 3.6.3.25), encoded by k141_24_11 or k141_28_37 or k141_65_14 or k141_71_68 or (k141_45_3 and k141_71_68). Rhea 10192, 10193; MetaNetX MNXR104655.
- ATP [cytosol] + H2O [cytosol] + Thiosulfate [periplasm] -> ADP [cytosol] + H+ [cytosol] + Phosphate [cytosol] + Thiosulfate [cytosol]. Thiosulfate transport via ABC system (periplasm) (EC 3.6.3.25), encoded by k141_28_37 or k141_71_68 or (k141_45_3 and k141_71_68). Rhea 29871, 29872; MetaNetX MNXR104964.
- ATP [cytosol] + Cadmium [cytosol] + H2O [cytosol] -> ADP [cytosol] + Cadmium [periplasm] + H+ [cytosol] + Phosphate [cytosol]. Cadmium (Cd+2) ABC transporter (periplasm) (EC 3.6.3.3, 3.6.3.46), encoded by k141_24_60 or k141_62_4. Rhea 12132, 12133; MetaNetX MNXR96495.
- Cadmium [periplasm] -> Cadmium [cytosol]. Cadmium (+2) transport in via permease (no H+), no gene assigned. Rhea 28707, 28708; MetaNetX MNXR96499.
- Cadmium [cytosol] + H+ [periplasm] -> Cadmium [periplasm] + H+ [cytosol]. Cadmium (Cd+2) transport out via proton antiport (periplasm), encoded by k141_48_22. Rhea 28739, 28740; MetaNetX MNXR96497.
- 2 Chloride [cytosol] + H+ [periplasm] -> 2 Chloride [periplasm] + H+ [cytosol]. Chloride transport out via proton antiport (2:1) (periplasm), encoded by k141_34_110 or k141_78_4. Rhea 29567, 29568; MetaNetX MNXR96796.
- Chloride [periplasm] -> Chloride [cytosol]. Chloride ion transport in via diffusion (periplasm), encoded by k141_78_4.
- ATP [cytosol] + Co2+ [cytosol] + H2O [cytosol] -> ADP [cytosol] + Co2+ [periplasm] + H+ [cytosol] + Phosphate [cytosol]. Cobalt (Co+2) ABC transporter (periplasm), encoded by k141_24_60 or (k141_33_3 and k141_71_18). Rhea 32779, 32780; MetaNetX MNXR96819.
- ATP [cytosol] + Co2+ [periplasm] + H2O [cytosol] -> ADP [cytosol] + Co2+ [cytosol] + H+ [cytosol] + Phosphate [cytosol]. Cobalt II transport via ABC system periplasm I, encoded by k141_25_17 or k141_61_14 or (k141_33_3 and k141_71_18). Rhea 32779, 32780; MetaNetX MNXR96862.
- Co2+ [cytosol] + H+ [periplasm] -> Co2+ [periplasm] + H+ [cytosol]. Cobalt (Co+2) transport out via proton antiport (periplasm), encoded by k141_48_22. MetaNetX MNXR96820.
- H+ [periplasm] + Manganese [cytosol] -> H+ [cytosol] + Manganese [periplasm]. Manganese (Mn+2) transport out via proton antiport (periplasm), encoded by k141_48_22. MetaNetX MNXR101669.
- ATP [cytosol] + H2O [cytosol] + Manganese [periplasm] -> ADP [cytosol] + H+ [cytosol] + Manganese [cytosol] + Phosphate [cytosol]. Manganese Mn2 transport via ABC system periplasm (EC 3.6.3.35), encoded by k141_34_44 or k141_71_18 or (k141_34_43 and k141_34_44). Rhea 17365, 17366; MetaNetX MNXR101680.
- ATP [cytosol] + H2O [cytosol] + Nickel [cytosol] -> ADP [cytosol] + H+ [cytosol] + Nickel [periplasm] + Phosphate [cytosol]. Nickle (Ni+2) ABC transporter (periplasm) (EC 3.6.3.24), encoded by k141_24_60 or k141_60_129. Rhea 15557, 15558; MetaNetX MNXR101955.
- ATP [cytosol] + H2O [cytosol] + Nickel [periplasm] -> ADP [cytosol] + H+ [cytosol] + Nickel [cytosol] + Phosphate [cytosol]. Nickel transport via ABC system (uptake, periplasm) (EC 3.6.3.24), encoded by k141_43_62 or k141_43_71 or k141_61_15 or (k141_33_3 and k141_71_18) or (k141_43_63 and k141_43_64) or (k141_43_63 and k141_43_64 and k141_60_129) or (k141_43_63 and k141_43_64 and k141_72_31) or (k141_43_64 and k141_60_127 and k141_72_31). Rhea 15557, 15558; MetaNetX MNXR101959.
- H+ [periplasm] + Nickel [cytosol] -> H+ [cytosol] + Nickel [periplasm]. Nickle (Ni+2) transport out via proton antiport (periplasm), encoded by k141_48_22. MetaNetX MNXR101956.
- ATP [cytosol] + H2O [cytosol] + Zinc [cytosol] -> ADP [cytosol] + H+ [cytosol] + Phosphate [cytosol] + Zinc [periplasm]. Zinc (Zn+2) ABC transporter, efflux (periplasm) (EC 3.6.3.5), encoded by k141_24_60 or k141_62_4. Rhea 20621, 20622; MetaNetX MNXR105277.
- ATP [cytosol] + H2O [cytosol] + Zinc [periplasm] -> ADP [cytosol] + H+ [cytosol] + Phosphate [cytosol] + Zinc [cytosol]. Zinc (Zn+2) transport via ABC system (periplasm) (EC 3.6.3.5), encoded by k141_34_44 or k141_36_33 or k141_51_1 or k141_83_41 or (k141_34_43 and k141_34_44). Rhea 29795, 29796; MetaNetX MNXR105281.
- H+ [periplasm] + Zinc [cytosol] -> H+ [cytosol] + Zinc [periplasm]. Zinc (Zn+2) transport out via proton antiport (periplasm), encoded by k141_48_22. Rhea 28839, 28840; MetaNetX MNXR105278.

Genes: k141_24_60, k141_62_4, k141_48_22, k141_34_110, k141_78_4, k141_33_3, k141_71_18, k141_25_17, k141_61_14, k141_34_132, k141_34_44, k141_60_37, k141_36_33, k141_51_1, k141_83_41, k141_71_68, k141_70_14, k141_43_71, k141_7_54, k141_34_43, k141_34_115, k141_65_25, k141_60_129, k141_43_62, k141_61_15, k141_43_63, k141_43_64, k141_72_31, k141_60_127, k141_72_11, k141_71_32, k141_71_34, k141_71_33, k141_71_35, k141_28_37, k141_45_3, k141_24_11, k141_65_14